# Xylene degradation - Klebsiella pneumoniae subsp. pneumoniae KPR0928
KEGG pathway kpq00622
Organism: Klebsiella pneumoniae subsp. pneumoniae KPR0928 (Prokaryotes > Bacteria > Enterobacteria > Klebsiella)
Projected from a reference pathway through KEGG orthologs, so not all of it need apply to this organism.
Class: Metabolism > Xenobiotics biodegradation and metabolism

Benzoate degradation, benzoate => catechol / methylbenzoate => methylcatechol (module M00551, complete in this genome):
(1) Benzoate => (1R,6S)-1,6-Dihydroxycyclohexa-2,4-diene-1-carboxylate. Benzoate + NADH + H+ + Oxygen <=> (1R,6S)-1,6-Dihydroxycyclohexa-2,4-diene-1-carboxylate + NAD+ (R05621, EC 1.14.12.10). Catalysed by benzoate/toluate 1,2-dioxygenase subunit alpha: KPR0928_14035; benzoate/toluate 1,2-dioxygenase subunit beta: KPR0928_14030; benzoate/toluate 1,2-dioxygenase reductase component: KPR0928_14025.
(2) (1R,6S)-1,6-Dihydroxycyclohexa-2,4-diene-1-carboxylate => Catechol. (1R,6S)-1,6-Dihydroxycyclohexa-2,4-diene-1-carboxylate + NAD+ <=> Catechol + NADH + CO2 + H+ (R00813, EC 1.3.1.25). Catalysed by dihydroxycyclohexadiene carboxylate dehydrogenase: benD (KPR0928_14020).
(3) New starting compound: Toluate => cis-1,2-Dihydroxy-4-methylcyclohexa-3,5-diene-1-carboxylate. Toluate + Oxygen + NADH + H+ <=> cis-1,2-Dihydroxy-4-methylcyclohexa-3,5-diene-1-carboxylate + NAD+ (R05290, EC 1.14.12.-). Catalysed by benzoate/toluate 1,2-dioxygenase subunit alpha: KPR0928_14035; benzoate/toluate 1,2-dioxygenase subunit beta: KPR0928_14030; benzoate/toluate 1,2-dioxygenase reductase component: KPR0928_14025.
(4) cis-1,2-Dihydroxy-4-methylcyclohexa-3,5-diene-1-carboxylate => 4-Methylcatechol. cis-1,2-Dihydroxy-4-methylcyclohexa-3,5-diene-1-carboxylate + NAD+ <=> 4-Methylcatechol + CO2 + NADH + H+ (R05292, EC 1.3.1.67). Catalysed by dihydroxycyclohexadiene carboxylate dehydrogenase: benD.
(5) New starting compound: o-Toluate => 1,2-Dihydroxy-6-methylcyclohexa-3,5-dienecarboxylate. o-Toluate + Oxygen + NADH + H+ <=> 1,2-Dihydroxy-6-methylcyclohexa-3,5-dienecarboxylate + NAD+ (R05428, EC 1.14.12.-). Catalysed by benzoate/toluate 1,2-dioxygenase subunit alpha: KPR0928_14035; benzoate/toluate 1,2-dioxygenase subunit beta: KPR0928_14030; benzoate/toluate 1,2-dioxygenase reductase component: KPR0928_14025.
(6) 1,2-Dihydroxy-6-methylcyclohexa-3,5-dienecarboxylate => 2,3-Dihydroxytoluene. 1,2-Dihydroxy-6-methylcyclohexa-3,5-dienecarboxylate + NAD+ <=> 2,3-Dihydroxytoluene + NADH + CO2 + H+ (R05314, EC 1.3.1.68). Catalysed by dihydroxycyclohexadiene carboxylate dehydrogenase: benD.
(7) New starting compound: m-Methylbenzoate => 1,6-Dihydroxy-5-methylcyclohexa-2,4-dienecarboxylate. m-Methylbenzoate + NADH + Oxygen + H+ <=> 1,6-Dihydroxy-5-methylcyclohexa-2,4-dienecarboxylate + NAD+ (R05665, EC 1.14.12.-). Catalysed by benzoate/toluate 1,2-dioxygenase subunit alpha: KPR0928_14035; benzoate/toluate 1,2-dioxygenase subunit beta: KPR0928_14030; benzoate/toluate 1,2-dioxygenase reductase component: KPR0928_14025.
(8) 1,6-Dihydroxy-5-methylcyclohexa-2,4-dienecarboxylate => 2,3-Dihydroxytoluene. 1,6-Dihydroxy-5-methylcyclohexa-2,4-dienecarboxylate + NAD+ <=> 2,3-Dihydroxytoluene + CO2 + NADH + H+ (R05309, EC 1.3.1.-). Catalysed by dihydroxycyclohexadiene carboxylate dehydrogenase: benD.

Xylene degradation, xylene => methylbenzoate (module M00537, partly present):
(1) p-Xylene => 4-Methylbenzyl alcohol. Reaction R05288. No gene is listed for this step.
(2) 4-Methylbenzyl alcohol => p-Tolualdehyde. 4-Methylbenzyl alcohol + NAD+ <=> p-Tolualdehyde + NADH + H+ (R05282, EC 1.1.1.90). Catalysed by aryl-alcohol dehydrogenase: KPR0928_14420.
(3) p-Tolualdehyde => Toluate. p-Tolualdehyde + NADP+ + H2O <=> Toluate + NADPH + H+ (R05289, EC 1.2.1.28). Catalysed by benzaldehyde dehydrogenase (NAD): KPR0928_14265.
(4) New starting compound: o-Xylene => 2-Methylbenzyl alcohol. Reaction R05442. No gene is listed for this step.
(5) 2-Methylbenzyl alcohol => 2-Methylbenzaldehyde. 2-Methylbenzyl alcohol + NAD+ <=> 2-Methylbenzaldehyde + NADH + H+ (R05348, EC 1.1.1.90). Catalysed by aryl-alcohol dehydrogenase: KPR0928_14420.
(6) 2-Methylbenzaldehyde => o-Toluate. 2-Methylbenzaldehyde + NADP+ + H2O <=> o-Toluate + NADPH + H+ (R05663, EC 1.2.1.28). Catalysed by benzaldehyde dehydrogenase (NAD): KPR0928_14265.
(7) New starting compound: m-Xylene => 3-Methylbenzyl alcohol. Reaction R05443. No gene is listed for this step.
(8) 3-Methylbenzyl alcohol => 3-Methylbenzaldehyde. 3-Methylbenzyl alcohol + NAD+ <=> 3-Methylbenzaldehyde + NADH + H+ (R05347, EC 1.1.1.90). Catalysed by aryl-alcohol dehydrogenase: KPR0928_14420.
(9) 3-Methylbenzaldehyde => m-Methylbenzoate. 3-Methylbenzaldehyde + NADP+ + H2O <=> m-Methylbenzoate + NADPH + H+ (R05664, EC 1.2.1.28). Catalysed by benzaldehyde dehydrogenase (NAD): KPR0928_14265.

Further reactions:
  2-Hydroxy-2,4-pentadienoate => 4-Hydroxy-2-oxopentanoate. 2-Hydroxy-2,4-pentadienoate + H2O <=> 4-Hydroxy-2-oxopentanoate (R02601, EC 4.2.1.80). Catalysed by 2-keto-4-pentenoate hydratase: KPR0928_15285.
  4-Hydroxy-2-oxopentanoate => Pyruvate + Acetaldehyde. Acetaldehyde + Pyruvate <=> 4-Hydroxy-2-oxopentanoate (R00750, EC 4.1.3.39). Catalysed by 4-hydroxy 2-oxovalerate aldolase: KPR0928_15275.
  Acetaldehyde <=> Acetyl-CoA. Acetaldehyde + CoA + NAD+ <=> Acetyl-CoA + NADH + H+ (R00228, EC 1.2.1.10). Catalysed by acetaldehyde dehydrogenase: KPR0928_15280.
  2-Hydroxy-5-methyl-cis,cis-muconate <=> 2-Oxo-5-methyl-cis-muconate (R05389, EC 5.3.2.6). Catalysed by 4-oxalocrotonate tautomerase: KPR0928_14140.
  Toluate => cis-1,2-Dihydroxy-4-methylcyclohexa-3,5-diene-1-carboxylate. Toluate + Oxygen + NADPH + H+ <=> cis-1,2-Dihydroxy-4-methylcyclohexa-3,5-diene-1-carboxylate + NADP+ (R05291, EC 1.14.12.-). Catalysed by benzoate/toluate 1,2-dioxygenase subunit alpha: KPR0928_14035; benzoate/toluate 1,2-dioxygenase subunit beta: KPR0928_14030; benzoate/toluate 1,2-dioxygenase reductase component: KPR0928_14025.
  cis-1,2-Dihydroxy-4-methylcyclohexa-3,5-diene-1-carboxylate => 4-Methylcatechol. cis-1,2-Dihydroxy-4-methylcyclohexa-3,5-diene-1-carboxylate + NADP+ <=> 4-Methylcatechol + CO2 + NADPH + H+ (R05293, EC 1.3.1.67). Catalysed by dihydroxycyclohexadiene carboxylate dehydrogenase: benD.

Modules complete in this genome:
  Benzoate degradation, benzoate => catechol / methylbenzoate => methylcatechol (M00551)
